Pathway: Tyrosine metabolism - Bacillus subtilis subsp. subtilis AG1839
KEGG pathway bsut00350
Organism: Bacillus subtilis subsp. subtilis AG1839 (Prokaryotes > Bacteria > Bacilli > Bacillus)
Projected from a reference pathway through KEGG orthologs, so not all of it need apply to this organism.
Class: Metabolism > Amino acid metabolism

Reactions
  L-Tyrosine <=> 3-(4-Hydroxyphenyl)pyruvate. L-Tyrosine + 2-Oxoglutarate <=> 3-(4-Hydroxyphenyl)pyruvate + L-Glutamate (R00734, EC 2.6.1.1, 2.6.1.9). Catalysed by aspartate aminotransferase: aspB (BSUB_02404); histidinol-phosphate aminotransferase: hisC (BSUB_02429); aspartate aminotransferase: yhdR (BSUB_01052).
  L-Tyrosine => 3-(4-Hydroxyphenyl)pyruvate. L-Tyrosine + H2O + Oxygen <=> 3-(4-Hydroxyphenyl)pyruvate + Ammonia + Hydrogen peroxide (R00729, EC 1.4.3.2). Catalysed by L-amino-acid oxidase: yobN (BSUB_02048).
  4-Hydroxyphenylacetate => 3,4-Dihydroxyphenylacetate. 4-Hydroxyphenylacetate + Oxygen + NADH + H+ <=> 3,4-Dihydroxyphenylacetate + NAD+ + H2O (R02698, EC 1.14.14.9). Catalysed by 4-hydroxyphenylacetate 3-monooxygenase: yoaI (BSUB_02002).
  Succinate semialdehyde => Succinate. Succinate semialdehyde + NAD+ + H2O <=> Succinate + NADH + H+ (R00713, EC 1.2.1.16). Catalysed by succinate-semialdehyde dehydrogenase / glutarate-semialdehyde dehydrogenase: gabD (BSUB_00442).
  Succinate semialdehyde => Succinate. Succinate semialdehyde + NADP+ + H2O <=> Succinate + NADPH + H+ (R00714, EC 1.2.1.16, 1.2.1.79). Catalysed by succinate-semialdehyde dehydrogenase / glutarate-semialdehyde dehydrogenase: gabD.
  3-Hydroxyphenylacetate => 3,4-Dihydroxyphenylacetate. 3-Hydroxyphenylacetate + Oxygen + NADH + H+ <=> 3,4-Dihydroxyphenylacetate + NAD+ + H2O (R03299, EC 1.14.14.9). Catalysed by 4-hydroxyphenylacetate 3-monooxygenase: yoaI.
  3,4-Dihydroxyphenylethyleneglycol <=> 3,4-Dihydroxymandelaldehyde. 3,4-Dihydroxyphenylethyleneglycol + NAD+ <=> 3,4-Dihydroxymandelaldehyde + NADH + H+ (R04880, EC 1.1.1.1). Catalysed by S-(hydroxymethyl)glutathione dehydrogenase / alcohol dehydrogenase: adhB (BSUB_02878).
